One subsystem of blankName (saracardoso/Metabolic_Models), a genome-scale metabolic model of Homo sapiens: 94 reactions and 109 genes.

- ATP + glycerol => ADP + H+ + sn-glycerol-3-phosphate in the mitochondria. MAR00448 (EC 2.7.1.30), encoded by GK5 or GK2 or GK or GK3. PMID 6316940. KEGG R00847; MetaNetX MNXR100348.
- sn-glycerol-3-phosphate + acyl-CoA pool => CoA + 1-acylglycerol-3P pool in the mitochondria. MAR00579 (EC 2.3.1.15), encoded by GPAM or GPAT3 or GPAT4 or GPAT2. PMID 12573444, 17170135, 17389595. KEGG R00851.
- 1-acylglycerol-3P pool + acyl-CoA pool => CoA + phosphatidate-CL pool in the mitochondria. MAR00580 (EC 2.3.1.51), encoded by ABHD5 or AGPAT4 or MBOAT2 or AGPAT5 or AGPAT3 or AGPAT2 or MBOAT1 or LCLAT1 or AGPAT1. PMID 16620771. KEGG R02241.
- CTP + H+ + phosphatidate-CL pool => CDP-diacylglycerol-CL pool + PPi in the mitochondria. MAR00581 (EC 2.7.7.41), encoded by CDS2 or CDS1. PMID 1330695, 9115637.
- CDP-diacylglycerol-CL pool + sn-glycerol-3-phosphate => CMP + H+ + PGP-CL pool in the mitochondria. MAR00582 (EC 2.7.8.5), encoded by PGS1. PMID 10799718, 12531542, 566612.
- H2O + PGP-CL pool => PG-CL pool + Pi in the mitochondria. MAR00584 (EC 3.1.3.27), no gene assigned. PMID 10799718, 12531542, 566612.
- CDP-diacylglycerol-CL pool + PG-CL pool => CL pool + CMP + H+ in the mitochondria. MAR00586 (EC 2.7.8.-), encoded by CRLS1. PMID 10799718, 12531542, 1550861, 566612, 7833797. KEGG R02030; MetaNetX MNXR96794.
- DHAP + H+ + NADH => NAD+ + sn-glycerol-3-phosphate in the peroxisome. MAR00481 (EC 1.1.1.8), encoded by GPD1L or GPD1. PMID 17045662, 7772607. KEGG R00842; MetaNetX MNXR99876. Closed in the default model.
- 1-acylglycerol-3P pool + acyl-CoA pool => CoA + phosphatidate-LD-PC pool in the cytosol. MAR00589 (EC 2.3.1.51), encoded by ABHD5 or AGPAT4 or MBOAT2 or AGPAT5 or AGPAT3 or AGPAT2 or MBOAT1 or LCLAT1 or AGPAT1. PMID 16620771. KEGG R02241.
- H2O + phosphatidate-LD-PC pool => 1,2-diacylglycerol-LD-PC pool + Pi in the cytosol. MAR00597 (EC 3.1.3.4), encoded by PLPP1 or LPIN2 or PLPPR2 or PLPPR4 or PLPPR3 or LPIN3 or LPIN1 or PLPP2 or PLPP5 or PLPP3 or PLPP4. PMID 8403799, 9370313. KEGG R02239.
- 1,2-diacylglycerol-LD-PC pool + CDP-choline => CMP + H+ + PC-LD pool in the cytosol. MAR00625 (EC 2.7.8.2), encoded by CHPT1 or CEPT1. PMID 3029085, 6295501. MetaNetX MNXR96592.
- PC-LD pool + serine => choline + PS-LD pool in the cytosol. MAR00623 (EC 2.7.8.29), encoded by PTDSS1. PMID 10718344, 10600531. KEGG R07377.
- ATP + choline => ADP + H+ + phosphocholine in the cytosol. MAR00636 (EC 2.7.1.32), encoded by CHKB or CHKA. PMID 11964179, 1618328, 199433, 9370318. Rhea 12838, 12837; KEGG R01021; MetaNetX MNXR96702.
- CTP + H+ + phosphocholine => CDP-choline + PPi in the cytosol. MAR00638 (EC 2.7.7.15), encoded by PCYT1B or PCYT1A. PMID 10480912, 2557076, 8385107, 9593753. Rhea 18998, 18997; KEGG R01890; MetaNetX MNXR96686.
- 1,2-diacylglycerol-bile-PC pool + CDP-choline => bile-PC pool + CMP + H+ in the cytosol. MAR00468 (EC 2.7.8.2), encoded by CHPT1 or CEPT1. PMID 3029085, 6295501. MetaNetX MNXR96592.
- H2O + phosphocholine => choline + Pi in the cytosol. MAR08424 (EC 3.1.3.75), encoded by PHOSPHO1. Rhea 10493, 10492; KEGG R06871; MetaNetX MNXR96686. Closed in the default model.
- acetyl-CoA + choline => acetylcholine + CoA in the cytosol. MAR00640 (EC 2.3.1.6), encoded by CHAT. Rhea 18822, 18821; KEGG R01023; MetaNetX MNXR96666. Closed in the default model.
- acetylcholine + H2O => acetate + choline + H+ in the cytosol. MAR00641 (EC 3.1.1.7, 3.1.1.8), encoded by ACHE or BCHE. Rhea 17562, 17561; KEGG R01026. Closed in the default model.
- H+ + PS-LD pool => CO2 + PE-LD pool in the cytosol. MAR00627 (EC 4.1.1.65), encoded by PISD. KEGG R02055.
- PE-LD pool + serine => ethanolamine + PS-LD pool in the cytosol. MAR00622 (EC 2.7.8.29), encoded by PTDSS2. PMID 15052332. KEGG R07376; MetaNetX MNXR103291.
- ethanolamine => acetaldehyde + H+ + NH3 in the cytosol. MAR00647 (EC 4.3.1.7), no gene assigned. KEGG R00749; MetaNetX MNXR97968. Closed in the default model.
- ATP + ethanolamine => ADP + ethanolamine-phosphate + H+ in the cytosol. MAR00648 (EC 2.7.1.82), encoded by CHKB or CHKA or ETNK1 or ETNK2. PMID 216713, 9370318. KEGG R01468; MetaNetX MNXR97969.
- ethanolamine-phosphate + H2O => ethanolamine + Pi in the cytosol. MAR00649 (EC 3.1.3.75), encoded by PHOSPHO1. PMID 14983068. KEGG R06870; MetaNetX MNXR97976. Closed in the default model.
- CTP + ethanolamine-phosphate + H+ => CDP-ethanolamine + PPi in the cytosol. MAR00651 (EC 2.7.7.14), encoded by PCYT2. PMID 8385107. Rhea 24593, 24592; KEGG R02038; MetaNetX MNXR102498.
- 1,2-diacylglycerol-LD-PE pool + CDP-ethanolamine => CMP + H+ + PE-LD pool in the cytosol. MAR00614 (EC 2.7.8.1), encoded by CEPT1 or SELENOI. PMID 17132865. KEGG R02057; MetaNetX MNXR96611.
- H2O + PE-LD pool => ethanolamine + H+ + phosphatidate-LD-PE pool in the cytosol. MAR00642 (EC 3.1.4.4), encoded by PLD1 or PLD3 or PLD2 or PLD4. PMID 1869526. KEGG R02051. Closed in the default model.
- H2O + phosphatidate-LD-PE pool => 1,2-diacylglycerol-LD-PE pool + Pi in the cytosol. MAR00598 (EC 3.1.3.4), encoded by PLPP1 or LPIN2 or PLPPR2 or PLPPR4 or PLPPR3 or LPIN3 or LPIN1 or PLPP2 or PLPP5 or PLPP3 or PLPP4. PMID 8403799, 9370313. KEGG R02239.
- H2O + PE-LD pool => 1-acyl-PE pool + H+ + fatty acid pool in the cytosol. MAR00643 (EC 3.1.1.4), encoded by PLA2G10 or PLA2G3 or PLA2G4C or PLA2G4A or PLA2G2D or PLA2G12A or PLA2G5 or PLA2G12B or PLA2G2F or PLA2G4D or PLB1 or PLA2G4F or JMJD7-PLA2G4B or PLA2G1B or PLAAT3 or PLA2G6 or PLA2G2C or PLA2G4E or PLA2G2A or PLA2G2E or PLA2G4B. KEGG R02053.
- 1-acyl-PE pool + acyl-CoA pool => CoA + PE-LD pool in the cytosol. MAR00644 (EC 2.3.1.23), encoded by LPCAT2 or LPCAT3 or LPCAT1 or LPCAT4. KEGG R04480; MetaNetX MNXR108914. Closed in the default model.
- PE-LD pool + SAM => H+ + PE-NME-LD pool + SAH in the cytosol. MAR00653 (EC 2.1.1.17), encoded by PEMT. KEGG R02056; MetaNetX MNXR107293.
- PE-NME-LD pool + SAM => H+ + PPE-NME2-LD pool + SAH in the cytosol. MAR00654 (EC 2.1.1.17), encoded by PEMT. PMID 12431977. KEGG R03424; MetaNetX MNXR103445.
- PPE-NME2-LD pool + SAM => H+ + PC-LD pool + SAH in the cytosol. MAR00657 (EC 2.1.1.17), encoded by PEMT. PMID 12431977. KEGG R01320; MetaNetX MNXR103938.
- H2O + PC-LD pool => choline + H+ + phosphatidate-LD-PC pool in the cytosol. MAR00629 (EC 3.1.4.4), encoded by PLD1 or PLD3 or PLD2 or PLD4 or PLD6. PMID 10425394, 10818442, 1869526. KEGG R01310. Closed in the default model.
- H2O + PC-LD pool => 2-lysolecithin pool + H+ + fatty acid pool in the cytosol. MAR00630 (EC 3.1.1.4), encoded by PLA2G10 or PLA2G3 or PLA2G4C or PLA2G4A or PLA2G2D or PLA2G12A or PLA2G5 or PLA2G12B or PLA2G2F or PLA2G4D or PLB1 or PLA2G4F or JMJD7-PLA2G4B or PLA2G1B or PLAAT3 or PLA2G6 or PLA2G2C or PLA2G4E or PLA2G2A or PLA2G2E or PLA2G4B. PMID 11275266, 14744027, 7356635. KEGG R01315. Closed in the default model.
- 2-lysolecithin pool + acyl-CoA pool => CoA + PC-LD pool in the cytosol. MAR00632 (EC 2.3.1.23), encoded by LPCAT2 or LPCAT3 or LPCAT1 or LPCAT4. KEGG R01318; MetaNetX MNXR106921.
- cholesterol + PC-LD pool => 2-lysolecithin pool + cholesterol-ester pool in the cytosol. MAR00634 (EC 2.3.1.43), encoded by LCAT. PMID 4335615, 4340992, 9829992. KEGG R02114; MetaNetX MNXR107314, MNXR124321.
- 2-lysolecithin pool + H2O => H+ + sn-glycerol-3-PC + fatty acid pool in the cytosol. MAR00633 (EC 3.1.1.5), encoded by LYPLA2 or PNPLA6 or PLA2G15 or LGALS13 or CLC or PLA2G4A or LYPLA1 or PNPLA7 or PNPLA8 or PLB1 or ASPG or CLCF1. KEGG R02746. Closed in the default model.
- H2O + sn-glycerol-3-PC => choline + H+ + sn-glycerol-3-phosphate in the cytosol. MAR00635 (EC 3.1.4.2), encoded by GPCPD1. KEGG R01030.
- sn-glycerol-3-phosphate [cytosol] + ubiquinone [mitochondria] => DHAP [cytosol] + ubiquinol [mitochondria]. MAR00483 (EC 1.1.5.3), encoded by GPD2. PMID 11955283, 2115809, 2923620, 3338458, 340460, 8401296, 8549872, 8579375, 9171333, 9244403, 9559543. KEGG R00849; MetaNetX MNXR106713.
- DHAP + H+ + NADPH => NADP+ + sn-glycerol-3-phosphate in the cytosol. MAR00478 (EC 1.1.1.94), encoded by GPD1. PMID 16460752. Rhea 11094, 11092; KEGG R00844; MetaNetX MNXR99876. Closed in the default model.
- FAD + sn-glycerol-3-phosphate => DHAP + FADH2 in the cytosol. MAR00482 (EC 1.1.5.3), encoded by GPD2. KEGG R00848; MetaNetX MNXR99875.
- DHAP + H+ + NADH => NAD+ + sn-glycerol-3-phosphate in the cytosol. MAR00479 (EC 1.1.1.8), encoded by GPD1L or GPD1. PMID 17045662, 7772607. KEGG R00842; MetaNetX MNXR99876. Closed in the default model.
- sn-glycerol-3-phosphate + CDP-diacylglycerol-CL pool => CMP + H+ + PGP-CL pool in the cytosol. Phosphatidyl-CMP: Glycerophosphate Phosphatidyltransferase (EC 2.7.8.11), encoded by PGS1. PMID 10799718. MetaNetX MNXR102578.
- H2O + PGP-CL pool => Pi + PG-CL pool in the cytosol. Phosphatidylglycerol Phosphate Phosphatase (Homo Sapiens) (EC 3.1.3.27), encoded by PTPMT1. PMID 10799718. MetaNetX MNXR102585.
- PG-CL pool + CDP-diacylglycerol-CL pool => CL pool + CMP + H+ in the cytosol. Cardiolipin Synthase (Homo Sapiens) (EC 2.3.1.21), encoded by CRLS1. PMID 10799718. MetaNetX MNXR96795.
- H2O + sn-glycerol-3-PC => glycerol + H+ + phosphocholine in the cytosol. MAR09805 (EC 3.1.4.38), encoded by ENPP6. KEGG R02591; MetaNetX MNXR107601. Closed in the default model.
- ATP + glycerol => ADP + H+ + sn-glycerol-3-phosphate in the cytosol. MAR00450 (EC 2.7.1.30), encoded by GK5 or GK2 or GK or GK3. PMID 15845384, 6316940. KEGG R00847; MetaNetX MNXR100348.
- H2O + sn-glycerol-3-PC => choline + H+ + Glycerol 2-Phosphate in the cytosol. Glycerophosphocholine Phosphodiesterase (EC 3.1.4.2), encoded by GPCPD1. PMID 182119, 3829393.
- alkyl-glycerone-3-phosphate + 2 H+ + NADPH + fatty acid pool => 2-acyl-1-alkyl-sn-glycero-3-phosphate + H2O + NADP+ in the cytosol. MAR07597, no gene assigned. MetaNetX MNXR95541.
- 1-acyl-PE pool + H2O => H+ + sn-glycerol-3-PE + fatty acid pool in the cytosol. MAR00645 (EC 3.1.1.5), encoded by LYPLA2 or PNPLA6 or PLA2G15 or LGALS13 or CLC or PLA2G4A or LYPLA1 or PNPLA7 or PNPLA8 or PLB1 or ASPG or CLCF1. KEGG R03416.
- H2O + sn-glycerol-3-PE => ethanolamine + H+ + sn-glycerol-3-phosphate in the cytosol. MAR00646 (EC 3.1.4.2), encoded by GPCPD1. KEGG R01470; MetaNetX MNXR100411.
- 1,2-diacylglycerol-LD-PS pool + CDP-ethanolamine => CMP + H+ + PE-PS-LD pool in the cytosol. MAR00615 (EC 2.7.8.1), encoded by CEPT1 or SELENOI. PMID 17132865. KEGG R02057; MetaNetX MNXR96611.
- CO2 + PE-PS-LD pool => H+ + PS-LD pool in the cytosol. MAR00616 (EC 4.1.1.65), encoded by PISD. PMID 15052332, 6859873, 9211308. KEGG R02055.
- H2O + PS-LD pool => H+ + phosphatidate-LD-PS pool + serine in the cytosol. MAR00660 (EC 3.1.4.4), encoded by PLD1 or PLD3 or PLD2 or PLD4. PMID 11182251. MetaNetX MNXR103867. Closed in the default model.
- H2O + phosphatidate-LD-PS pool => 1,2-diacylglycerol-LD-PS pool + Pi in the cytosol. MAR00599 (EC 3.1.3.4), encoded by PLPP1 or LPIN2 or PLPPR2 or PLPPR4 or PLPPR3 or LPIN3 or LPIN1 or PLPP2 or PLPP5 or PLPP3 or PLPP4. PMID 8403799, 9370313. KEGG R02239.
- ethanolamine-phosphate + SAM => H+ + N-methylethanolamine-phosphate + SAH in the cytosol. MAR04627 (EC 2.1.1.103), encoded by CYP27A1. PMID 2403362. KEGG R02037; MetaNetX MNXR105345. Closed in the default model.
- N-methylethanolamine-phosphate + SAM => 2 H+ + phosphodimethylethanolamine + SAH in the cytosol. MAR04838 (EC 2.1.1.103), encoded by CYP27A1. PMID 2403362. KEGG R06868; MetaNetX MNXR105385. Closed in the default model.
- phosphodimethylethanolamine + SAM => phosphocholine + SAH in the cytosol. MAR04839 (EC 2.1.1.103), encoded by CYP27A1. PMID 2403362. KEGG R06869; MetaNetX MNXR105386. Closed in the default model.
- 1-acylglycerol-3P pool + acyl-CoA pool => CoA + phosphatidate-LD-PE pool in the cytosol. MAR00590 (EC 2.3.1.51), encoded by ABHD5 or AGPAT4 or MBOAT2 or AGPAT5 or AGPAT3 or AGPAT2 or MBOAT1 or LCLAT1 or AGPAT1. PMID 16620771. KEGG R02241.
- 1-acylglycerol-3P pool + acyl-CoA pool => CoA + phosphatidate-LD-PS pool in the cytosol. MAR00591 (EC 2.3.1.51), encoded by ABHD5 or AGPAT4 or MBOAT2 or AGPAT5 or AGPAT3 or AGPAT2 or MBOAT1 or LCLAT1 or AGPAT1. PMID 16620771. KEGG R02241.
- 1-acylglycerol-3P pool + acyl-CoA pool => CoA + phosphatidate-LD-PI pool in the cytosol. MAR00592 (EC 2.3.1.51), encoded by ABHD5 or AGPAT4 or MBOAT2 or AGPAT5 or AGPAT3 or AGPAT2 or MBOAT1 or LCLAT1 or AGPAT1. PMID 16620771. KEGG R02241.
- H2O + phosphatidate-LD-PI pool => 1,2-diacylglycerol-LD-PI pool + Pi in the cytosol. MAR00600 (EC 3.1.3.4), encoded by PLPP1 or LPIN2 or PLPPR2 or PLPPR4 or PLPPR3 or LPIN3 or LPIN1 or PLPP2 or PLPP5 or PLPP3 or PLPP4. PMID 8403799, 9370313. KEGG R02239. Closed in the default model.
- CDP-diacylglycerol-LD-PI pool + PPi <=> CTP + H+ + phosphatidate-LD-PI pool in the cytosol. MAR00607 (EC 2.7.7.41), encoded by CDS2 or CDS1. PMID 1330695, 9370329. KEGG R01799.
- CTP + H+ + phosphatidate-LD-PI pool => CDP-diacylglycerol-LD-PI pool + PPi in the cytosol. Phosphatidate Cytidylyltransferase (EC 2.7.7.41), encoded by CDS2 or CDS1. MetaNetX MNXR96563.
- CDP-diacylglycerol-LD-PI pool + inositol => CMP + H+ + PI pool in the cytosol. MAR00610 (EC 2.7.8.11), encoded by CDIPT. PMID 9370331. KEGG R01802; MetaNetX MNXR96527.
- 1-acylglycerol-3P pool + acyl-CoA pool => CoA + phosphatidate-LD-SM pool in the cytosol. MAR00593 (EC 2.3.1.51), encoded by ABHD5 or AGPAT4 or MBOAT2 or AGPAT5 or AGPAT3 or AGPAT2 or MBOAT1 or LCLAT1 or AGPAT1. PMID 16620771. KEGG R02241.
- H2O + phosphatidate-LD-SM pool => 1,2-diacylglycerol-LD-SM pool + Pi in the cytosol. MAR00601 (EC 3.1.3.4), encoded by PLPP1 or LPIN2 or PLPPR2 or PLPPR4 or PLPPR3 or LPIN3 or LPIN1 or PLPP2 or PLPP5 or PLPP3 or PLPP4. PMID 8403799, 9370313. KEGG R02239.
- 1-acylglycerol-3P-bile-PC pool + acyl-CoA-bile-PC pool => CoA + phosphatidate-bile-PC pool in the cytosol. MAR00594 (EC 2.3.1.51), encoded by ABHD5 or AGPAT4 or MBOAT2 or AGPAT5 or AGPAT3 or AGPAT2 or MBOAT1 or LCLAT1 or AGPAT1. PMID 16620771. KEGG R02241.
- H2O + phosphatidate-bile-PC pool => 1,2-diacylglycerol-bile-PC pool + Pi in the cytosol. MAR00602 (EC 3.1.3.4), encoded by PLPP1 or LPIN2 or PLPPR2 or PLPPR4 or PLPPR3 or LPIN3 or LPIN1 or PLPP2 or PLPP5 or PLPP3 or PLPP4. PMID 15258914, 17463059. KEGG R02239.
- CDP-diacylglycerol-LD-PI pool + inositol => CMP + H+ + PI pool in the endoplasmic reticulum. MAR00613 (EC 2.7.8.11), encoded by CDIPT. PMID 9370331. KEGG R01802.
- NADP+ + 1-acylglycerol-3P pool => acylglycerone-phosphate + H+ + NADPH in the cytosol. MAR07591 (EC 1.1.1.2), encoded by AKR1A1. PMID 7669785. KEGG R02756. Closed in the default model.
- acylglycerone-phosphate + Hydroxy Alkyl Chain => alkyl-glycerone-3-phosphate + H+ + fatty acid pool in the peroxisome. MAR07594 (EC 2.5.1.26), encoded by AGPS. KEGG R04311; MetaNetX MNXR108801, MNXR95614.
- 2-acetyl-1-alkyl-sn-glycero-3-phosphocholine + H2O => 1-organyl-2-lyso-sn-glycero-3-phosphocholine + acetate + H+ in the extracellular. MAR07612 (EC 3.1.1.47), encoded by PLA2G7. KEGG R04452; MetaNetX MNXR102323, MNXR108896. Closed in the default model.
- ATP + glycerone => ADP + DHAP + H+ in the extracellular. MAR07755 (EC 2.7.1.29), encoded by TKFC. KEGG R01011; MetaNetX MNXR97361.
- acetylcholine + CoA => acetyl-CoA + choline in the nucleus. MAR08362 (EC 2.3.1.6), encoded by CHAT. Rhea 18824, 18821; KEGG R01023; MetaNetX MNXR96685. Closed in the default model.
- acetylcholine + H2O => acetate + choline + H+ in the extracellular. MAR08421 (EC 3.1.1.7, 3.1.1.8), encoded by ACHE or BCHE. Rhea 17562, 17561; KEGG R01026; MetaNetX MNXR95261. Closed in the default model.
- 2-acetyl-1-alkyl-sn-glycero-3-phosphocholine + H2O => 1-alkyl-2-lysoglycerol-3-phosphocholine + acetate + H+ in the extracellular. MAR08519 (EC 3.1.1.47), encoded by PLA2G7. KEGG R04452; MetaNetX MNXR102323. Closed in the default model.
- 1-radyl-2-acyl-sn-glycero-3-phosphocholine + H2O => 1-alkyl-2-lysoglycerol-3-phosphocholine + H+ + fatty acid pool in the cytosol. MAR08522, no gene assigned. MetaNetX MNXR102877. Closed in the default model.
- 1-alkyl-2-lysoglycerol-3-phosphocholine + acetyl-CoA => 2-acetyl-1-alkyl-sn-glycero-3-phosphocholine + CoA in the cytosol. MAR08521, encoded by LPCAT2 or LPCAT1 or LPCAT4. KEGG R03437; MetaNetX MNXR102325. Closed in the default model.
- 2-acetyl-1-alkyl-sn-glycero-3-phosphocholine + H2O => 1-organyl-2-lyso-sn-glycero-3-phosphocholine + acetate + H+ in the cytosol. MAR07611 (EC 3.1.1.47), encoded by PAFAH1B1 or PAFAH1B3 or PAFAH2 or ASPG or PAFAH1B2. KEGG R04452; MetaNetX MNXR102323, MNXR108896. Closed in the default model.
- 1-organyl-2-lyso-sn-glycero-3-phosphocholine + acetyl-CoA => 2-acetyl-1-alkyl-sn-glycero-3-phosphocholine + CoA in the cytosol. MAR07613 (EC 2.3.1.67), encoded by LPCAT2 or LPCAT1. KEGG R03437; MetaNetX MNXR102325, MNXR108169. Closed in the default model.
- 2-acetyl-1-alkyl-sn-glycero-3-phosphocholine + H2O => 1-alkyl-2-lysoglycerol-3-phosphocholine + acetate + H+ in the cytosol. MAR08518 (EC 3.1.1.47), encoded by PAFAH1B1 or PAFAH1B3 or PAFAH2 or ASPG or PAFAH1B2. KEGG R04452; MetaNetX MNXR102323.
- 1-alkyl-2-lysoglycerol-3-phosphocholine + H2O => choline + H+ + 1-Alkyl-Sn-Glycerol 3-Phosphate in the cytosol. RE3378C (EC 1.14.14.1), no gene assigned.
- acetyl-CoA + 1-Alkyl-Sn-Glycerol 3-Phosphate <=> CoA + 1-Alkyl-2-Acetyl-Sn-Glycerol 3-Phosphate in the cytosol. RE3039C, no gene assigned.
- H2O + 1-Alkyl-2-Acetyl-Sn-Glycerol 3-Phosphate <=> 1-alkyl-2-acetyl-sn-glycerol + Pi in the cytosol. Alkylacetylglycerophosphatase (EC 3.1.3.59), no gene assigned. PMID 8786821.
- H2O + PC-LD pool => choline + H+ + phosphatidate-LD-PC pool in the Golgi apparatus. MAR08523 (EC 3.1.4.4), encoded by PLD1 or PLD3 or PLD2 or PLD4. KEGG R01310; MetaNetX MNXR102408. Closed in the default model.
- CTP + H+ + phosphatidate-LD-PI pool => PPi + CDP-diacylglycerol-LD-PI pool in the mitochondria. Phosphatidate Cytidylyltransferase (EC 2.7.7.41), encoded by CDS2 or CDS1. MetaNetX MNXR96563.
- 1,2-diacylglycerol-LD-TAG pool + ATP <=> ADP + H+ + phosphatidate-LD-TAG pool in the nucleus. Diacylglycerol Phosphate Kinase (Homo Sapiens) (EC 2.7.1.107), encoded by DGKZ or DGKI. MetaNetX MNXR97113.
- PE-LD pool + 3 SAM => 3 H+ + PC-LD pool + 3 SAH in the endoplasmic reticulum. Phosphatidylethanolamine N-Methyltransferase (EC 2.1.1.17), encoded by PEMT. PMID 9989271. MetaNetX MNXR102503.
- H2O + PC-LD pool => choline + H+ + phosphatidate-LD-PC pool in the endoplasmic reticulum. MAR08525 (EC 3.1.4.4), encoded by PLD1 or PLD3 or PLD2 or PLD4. KEGG R01310; MetaNetX MNXR102408. Closed in the default model.
- H+ + PS-LD pool => CO2 + PE-LD pool in the mitochondria. Phosphatidylserine Decarboxylase (EC 4.1.1.65), encoded by PISD. PMID 15052331, 9370338. MetaNetX MNXR103241.
- PE-LD pool + 3 SAM => 3 H+ + 3 SAH + PC-LD pool in the mitochondria. Phosphatidylethanolamine N-Methyltransferase (EC 2.1.1.17), encoded by PEMT. PMID 9989271. MetaNetX MNXR102503.
- H2O + PC-LD pool => choline + H+ + phosphatidate-LD-PC pool in the mitochondria. Choline Phosphatase (EC 3.1.4.4), encoded by PLD1. PMID 11481335, 8530346. MetaNetX MNXR102408. Closed in the default model.
- alkyl-glycerone-3-phosphate + H+ + NADPH => NADP+ + 1-Alkyl-Sn-Glycerol 3-Phosphate in the cytosol. Alcohol Dehydrogenase (NADP+) (EC 1.1.1.2), encoded by AKR1A1. PMID 3615425. Closed in the default model.

Genes: GK5, GK2, GK, GK3, CHPT1, CEPT1, GPD1, GPD1L, GPD2, GPAM, GPAT3, GPAT4, GPAT2, ABHD5, AGPAT4, MBOAT2, AGPAT5, AGPAT3, AGPAT2, MBOAT1, LCLAT1, AGPAT1, CDS2, CDS1, PGS1, CRLS1, PLPP1, LPIN2, PLPPR2, PLPPR4, PLPPR3, LPIN3, LPIN1, PLPP2, PLPP5, PLPP3, PLPP4, CDIPT, SELENOI, PISD, PTDSS2, PTDSS1, PLD1, PLD3, PLD2, PLD4, PLD6, PLA2G10, PLA2G3, PLA2G4C, PLA2G4A, PLA2G2D, PLA2G12A, PLA2G5, PLA2G12B, PLA2G2F, PLA2G4D, PLB1, PLA2G4F, JMJD7-PLA2G4B, PLA2G1B, PLAAT3, PLA2G6, PLA2G2C, PLA2G4E, PLA2G2A, PLA2G2E, PLA2G4B, LPCAT2, LPCAT3, LPCAT1, LPCAT4, LYPLA2, PNPLA6, PLA2G15, LGALS13, CLC, LYPLA1, PNPLA7, PNPLA8, ASPG, CLCF1, LCAT, GPCPD1, CHKB, CHKA, PCYT1B, PCYT1A, CHAT, ACHE, BCHE, ETNK1, ETNK2, PHOSPHO1, PCYT2, PEMT, CYP27A1, AKR1A1, AGPS, PAFAH1B1, PAFAH1B3, PAFAH2, PAFAH1B2, PLA2G7, TKFC, ENPP6, DGKZ, DGKI, PTPMT1

Subsystem: Glycerophospholipid metabolism